AGORA2 Eubacterium siraeum DSM 15702: Methionine and cysteine metabolism
Organism: Eubacterium siraeum DSM 15702
11 reactions and 20 genes.

1. Adenosylhomocysteinase (AHC), EC 3.3.1.1
   S-Adenosyl-L-homocysteine + H2O <-> Adenosine + L-homocysteine  (cytosol)
   Genes: 428128.7.peg.25
   MetaNetX MNXR578

2. O-Acetyl-L-homoserine acetate-lyase (AHSERL3), EC 2.5.1.49
   O-Acetyl-L-homoserine + Reduced thioredoxin + thiosulfate(2-) <-> Acetate + H+ + L-homocysteine + Sulfite + Oxidized thioredoxin  (cytosol)
   Genes: 428128.7.peg.1634 or 428128.7.peg.165 or 428128.7.peg.2111
   MetaNetX MNXR93985

3. cysteine synthase (Thiosulfate) (CYSS3r), EC 2.5.1.47
   O-Acetyl-L-serine + Reduced thioredoxin + thiosulfate(2-) <-> Acetate + L-cysteine + H+ + Sulfite + Oxidized thioredoxin  (cytosol)
   Genes: 428128.7.peg.1619
   MetaNetX MNXR82091

4. Cystathionine Beta-Synthase (CYSTS), EC 4.2.1.22
   L-homocysteine + L-serine -> L-cystathionine + H2O  (cytosol)
   Genes: 428128.7.1619_5.peg
   Rhea 10115; KEGG R01290; MetaNetX MNXR97019

5. Methionine Synthase (METS), EC 2.1.1.13
   5-Methyltetrahydrofolate + L-homocysteine -> H+ + L-methionine + 5,6,7,8-Tetrahydrofolate  (cytosol)
   Genes: 428128.7.1164.peg or 428128.7.1867.peg
   Rhea 11175; KEGG R00946; MetaNetX MNXR101481

6. Methionine Adenosyltransferase (METAT), EC 2.5.1.6
   ATP + H2O + L-methionine -> S-Adenosyl-L-methionine + phosphate + Diphosphate  (cytosol)
   Genes: 428128.7.peg.1070 or 428128.7.peg.577
   Rhea 21083; KEGG R00177; MetaNetX MNXR101407

7. homoserine O-trans-acetylase (HSERTA), EC 2.3.1.31
   Acetyl-CoA + L-homoserine <-> O-Acetyl-L-homoserine + CoA  (cytosol)
   Genes: 428128.7.1687.peg
   MetaNetX MNXR3046

8. O-acetylhomoserine (thiol)-lyase (AHSERL2), EC 2.5.1.49
   O-Acetyl-L-homoserine + Hydrogen sulfide -> Acetate + H+ + L-homocysteine  (cytosol)
   Genes: 428128.7.1634.peg or 428128.7.165.peg or 428128.7.2111.peg
   MetaNetX MNXR30666

9. Serine acetyltransferase (EC 2.3.1.30) (SERATi)
   Acetyl-CoA + L-serine -> O-Acetyl-L-serine + CoA  (cytosol)
   Genes: 428128.7.1551_1.peg or 428128.7.226_4.peg or 428128.7.796_3.peg or 428128.7.797_3.peg or 428128.7.876_3.peg or 428128.7.877_3.peg
   MetaNetX MNXR4808

10. cysteine synthase (CYSS), EC 2.5.1.47
   O-Acetyl-L-serine + Hydrogen sulfide -> Acetate + L-cysteine + H+  (cytosol)
   Genes: 428128.7.1619_5.peg
   MetaNetX MNXR30965

11. O-succinylhomoserine lyase (H2S), irreversible (SHSL2), EC 4.2.99.9
   Hydrogen sulfide + O-Succinyl-L-homoserine -> H+ + L-homocysteine + Succinate  (cytosol)
   Genes: 428128.7.peg.1634 or 428128.7.peg.165 or 428128.7.peg.2111
   MetaNetX MNXR32404

Genes: 428128.7.peg.25, 428128.7.1634.peg, 428128.7.165.peg, 428128.7.2111.peg, 428128.7.peg.1634, 428128.7.peg.165, 428128.7.peg.2111, 428128.7.1619_5.peg, 428128.7.peg.1619, 428128.7.1687.peg, 428128.7.peg.1070, 428128.7.peg.577, 428128.7.1164.peg, 428128.7.1867.peg, 428128.7.1551_1.peg, 428128.7.226_4.peg, 428128.7.796_3.peg, 428128.7.797_3.peg, 428128.7.876_3.peg, 428128.7.877_3.peg